adenosine ribonucleotides de novo biosynthesis in an organism or community that the file does not name
Subsystem of output_orthofinder_from_HS (PaulineGHG/aucomana), a genome-scale metabolic model of an organism or community that the file does not name. It holds 3 reactions and 3 genes.

1. adenylate kinase
   ATP + AMP ⇌ 2 ADP  (cytosol)
   Genes: EC042_0512

2. adenylosuccinate synthetase
   GTP + L-aspartate + IMP → 2 H+ + adenylo-succinate + phosphate + GDP  (cytosol)
   Genes: EC042_4650

3. adenylosuccinate lyase
   adenylo-succinate ⇌ AMP + fumarate  (cytosol)
   Genes: EC042_1202